Alanine, aspartate and glutamate metabolism in Lactiplantibacillus plantarum
Subsystem of Lactobacillus plantarum strain NRCC1 (Tjmoutinho/Lactobacillus), a genome-scale metabolic model of Lactiplantibacillus plantarum. It holds 14 reactions and 20 genes.
The model file names no subsystems; reactions are grouped by the subsystem or pathway that their identifiers have in BiGG, VMH, KEGG or MetaCyc, so a group may be only a fragment of its pathway.

- H2O + NADP + 4-Oxobutanoate => NADPH + Succinate + 2 H+ in the cytosol. Succinate-semialdehyde:NADP+ oxidoreductase (EC 1.2.1.16, 1.2.1.79), encoded by 1590_._263_._peg_._2527.
- H2O + N-Acetyl-L-aspartate <=> Acetate + L-Aspartate in the cytosol. N-Acetyl-L-aspartate amidohydrolase (EC 3.5.1.15), encoded by 1590_._263_._peg_._2118.
- H2O + ATP + L-Aspartate + L-Glutamine => PPi + AMP + L-Glutamate + 2 H+ + L-Asparagine in the cytosol. L-aspartate:L-glutamine amido-ligase (AMP-forming) (EC 6.3.5.4), encoded by 1590_._263_._peg_._799.
- ATP + NH3 + L-Glutamate => ADP + Phosphate + L-Glutamine + H+ in the cytosol. L-Glutamate:ammonia ligase (ADP-forming) (EC 6.3.1.2), encoded by 1590_._263_._peg_._1269.
- H2O + NADP + L-Glutamate <=> NADPH + NH3 + 2-Oxoglutarate + H+ in the cytosol. L-Glutamate:NADP+ oxidoreductase (deaminating) (EC 1.4.1.3, 1.4.1.4), encoded by 1590_._263_._peg_._954.
- 2-Oxoglutarate + L-Aspartate <=> L-Glutamate + Oxaloacetate in the cytosol. L-Aspartate:2-oxoglutarate aminotransferase (EC 2.6.1.1), encoded by 1590_._263_._peg_._1007 or 1590_._263_._peg_._1112 or 1590_._263_._peg_._1114 or 1590_._263_._peg_._1115 or 1590_._263_._peg_._1411 or 1590_._263_._peg_._2175 or 1590_._263_._peg_._2176 or 1590_._263_._peg_._715.
- L-Glutamate + H+ => CO2 + GABA in the cytosol. L-glutamate 1-carboxy-lyase (4-aminobutanoate-forming) (EC 4.1.1.15), encoded by 1590_._263_._peg_._2790.
- H2O + L-Asparagine => NH3 + L-Aspartate in the cytosol. L-Asparagine amidohydrolase (EC 3.5.1.1, 3.5.1.38), encoded by 1590_._263_._peg_._2222.
- ATP + NH3 + L-Aspartate => PPi + AMP + 2 H+ + L-Asparagine in the cytosol. L-Aspartate:ammonia ligase (AMP-forming) (EC 6.3.1.1, 6.3.5.4), encoded by 1590_._263_._peg_._779.
- ATP + L-Aspartate + Citrulline <=> PPi + AMP + 2 H+ + L-Argininosuccinate in the cytosol. L-Citrulline:L-aspartate ligase (AMP-forming) (EC 6.3.4.5), encoded by 1590_._263_._peg_._628.
- L-Argininosuccinate <=> L-Arginine + Fumarate in the cytosol. 2-(Nomega-L-arginino)succinate arginine-lyase (fumarate-forming) (EC 4.3.2.1), encoded by 1590_._263_._peg_._629.
- L-Aspartate <=> NH3 + Fumarate in the cytosol. L-Aspartate ammonia-lyase (EC 3.5.1.38, 4.3.1.1), encoded by 1590_._263_._peg_._2307.
- H2O + NAD + 4-Oxobutanoate => NADH + Succinate + 2 H+ in the cytosol. Succinate-semialdehyde:NAD+ oxidoreductase (EC 1.2.1.16, 1.2.1.24), encoded by 1590_._263_._peg_._2527.
- H2O + 2 ATP + CO2 + NH3 <=> 2 ADP + Phosphate + 3 H+ + Carbamoylphosphate in the cytosol. Carbon-dioxide:ammonia ligase (ADP-forming,carbamate-phosphorylating) (EC 6.3.4.16, 6.3.4.16-), encoded by 1590_._263_._peg_._425.

Genes: 1590_._263_._peg_._2527, 1590_._263_._peg_._799, 1590_._263_._peg_._629, 1590_._263_._peg_._2118, 1590_._263_._peg_._779, 1590_._263_._peg_._1269, 1590_._263_._peg_._425, 1590_._263_._peg_._954, 1590_._263_._peg_._1007, 1590_._263_._peg_._1112, 1590_._263_._peg_._1114, 1590_._263_._peg_._1115, 1590_._263_._peg_._1411, 1590_._263_._peg_._2175, 1590_._263_._peg_._2176, 1590_._263_._peg_._715, 1590_._263_._peg_._2790, 1590_._263_._peg_._628, 1590_._263_._peg_._2222, 1590_._263_._peg_._2307